A KEGG organism pathway
Organism: Chryseobacterium sp. KCF3-3 (Prokaryotes > Bacteria > Bacteroidota > Chryseobacterium)
Derived from the reference map by orthology, which does not show that the pathway is active here.
Only part of this genome's gene assignments is listed here.

[Reactions]
Isochorismate => 2-Succinyl-5-enolpyruvyl-6-hydroxy-3-cyclohexene-1-carboxylate. Isochorismate + 2-Oxoglutarate <=> 2-Succinyl-5-enolpyruvyl-6-hydroxy-3-cyclohexene-1-carboxylate + CO2 (R08165, EC 2.2.1.9). Catalysed by 2-succinyl-5-enolpyruvyl-6-hydroxy-3-cyclohexene-1-carboxylate synthase: menD (KCF3NO3_14530).
(1R,6R)-6-Hydroxy-2-succinylcyclohexa-2,4-diene-1-carboxylate => 2-Succinylbenzoate. 2-Succinylbenzoate + H2O <=> (1R,6R)-6-Hydroxy-2-succinylcyclohexa-2,4-diene-1-carboxylate (R04031, EC 4.2.1.113). Catalysed by o-succinylbenzoate synthase: KCF3NO3_02900.
2-Methoxy-6-all-trans-polyprenyl-1,4-benzoquinol => 5-Methoxy-2-methyl-3-(all-trans-polyprenyl)benzene-1,4-diol. S-Adenosyl-L-methionine + 2-Methoxy-6-all-trans-polyprenyl-1,4-benzoquinol <=> S-Adenosyl-L-homocysteine + 5-Methoxy-2-methyl-3-(all-trans-polyprenyl)benzene-1,4-diol (R09737, EC 2.1.1.201). Catalysed by demethylmenaquinone methyltransferase / 2-methoxy-6-polyprenyl-1,4-benzoquinol methylase: ubiE (KCF3NO3_30930).
1,4-Dihydroxy-2-naphthoate + all-trans-Polyprenyl diphosphate => Demethylmenaquinol. all-trans-Polyprenyl diphosphate + 1,4-Dihydroxy-2-naphthoate <=> Demethylmenaquinol + Diphosphate + CO2 (R10757, EC 2.5.1.74). Catalysed by 1,4-dihydroxy-2-naphthoate polyprenyltransferase: menA (KCF3NO3_41520).
Demethylmenaquinol => Menaquinol. Demethylmenaquinol + S-Adenosyl-L-methionine <=> Menaquinol + S-Adenosyl-L-homocysteine (R09736, EC 2.1.1.163). Catalysed by demethylmenaquinone methyltransferase / 2-methoxy-6-polyprenyl-1,4-benzoquinol methylase: ubiE.
2-Polyprenyl-6-methoxy-1,4-benzoquinone + S-Adenosyl-L-methionine <=> 2-Polyprenyl-3-methyl-6-methoxy-1,4-benzoquinone + S-Adenosyl-L-homocysteine (R08774). Catalysed by demethylmenaquinone methyltransferase / 2-methoxy-6-polyprenyl-1,4-benzoquinol methylase: ubiE.

The pathway described above: Ubiquinone and other terpenoid-quinone biosynthesis - Chryseobacterium sp. KCF3-3
KEGG pathway chrk00130
Class: Metabolism > Metabolism of cofactors and vitamins
